Pathway: Protein export - Paenibacillus polymyxa SQR-21
KEGG pathway ppq03060
Organism: Paenibacillus polymyxa SQR-21 (Prokaryotes > Bacteria > Bacilli > Paenibacillus)
Genes are placed on KEGG's reference pathway by orthology. The organism may not use every step.
Class: Genetic Information Processing > Folding, sorting and degradation

## Genes
- secY (PPSQR21_045160): preprotein translocase subunit SecY [K03076]
- secE (PPSQR21_045510): preprotein translocase subunit SecE [K03073]
- PPSQR21_001930: preprotein translocase, secg subunit [K03075]
- secD (PPSQR21_038640): preprotein translocase, secd subunit [K03072]
- secF (PPSQR21_038630): preprotein translocase subunit secf [K03074]
- yajC (PPSQR21_038690): preprotein translocase, yajc subunit [K03210]
- yidC (PPSQR21_022780): oxaa [K03217]
- PPSQR21_051720: insertase [K03217]
- secA (PPSQR21_046400): protein translocase subunit seca [K03070; EC 7.4.2.8]
- ffh (PPSQR21_019350): signal recognition (srp) component [K03106; EC 3.6.5.4]
- ftsY (PPSQR21_019320): signal recognition GTPase (docking protein) [K03110]
- tatA (PPSQR21_012470): twin-arginine translocation protein, tata/e family subunit [K03116]
- tatC (PPSQR21_012480): sec-independent protein translocase, tatc subunit [K03118]
- lepB (PPSQR21_007610): signal peptidase i [K03100; EC 3.4.21.89]
- PPSQR21_019410: signal peptidase i [K03100; EC 3.4.21.89]
- PPSQR21_049610: signal peptidase i [K03100; EC 3.4.21.89]
- lspA (PPSQR21_033310): signal peptidase (spase) ii [K03101; EC 3.4.23.36]
